Purine synthesis in Blautia gnavus ERR2221233
Subsystem of AGORA2 Blautia gnavus ERR2221233, a genome-scale metabolic model of Blautia gnavus ERR2221233, version 2.01. It holds 11 reactions and 9 genes.

1. adenylsuccinate lyase (ADSL1r), EC 4.3.2.2
   N6-(1,2-Dicarboxyethyl)-AMP <-> AMP + Fumarate  (cytosol)
   Genes: ERR2221233.contigs.RAST.CDS.1641

2. adenylosuccinate lyase (ADSL2r), EC 4.3.2.2
   (S)-2-[5-Amino-1-(5-phospho-D-ribosyl)imidazole-4-carboxamido]succinate <-> 5-Amino-1-(5-Phospho-D-ribosyl)imidazole-4-carboxamide + Fumarate  (cytosol)
   Genes: ERR2221233.contigs.RAST.CDS.1641

3. Phosphoribosylaminoimidazolecarboxamide Formyltransferase (AICART), EC 2.1.2.3
   10-Formyltetrahydrofolate + 5-Amino-1-(5-Phospho-D-ribosyl)imidazole-4-carboxamide <-> 5-Formamido-1-(5-phospho-D-ribosyl)imidazole-4-carboxamide + 5,6,7,8-Tetrahydrofolate  (cytosol)
   Genes: ERR2221233.contigs.RAST.CDS.742 and ERR2221233.contigs.RAST.CDS.742

4. IMP Cyclohydrolase (IMPC), EC 2.1.2.3, 3.5.4.10
   H2O + IMP <-> 5-Formamido-1-(5-phospho-D-ribosyl)imidazole-4-carboxamide  (cytosol)
   Genes: ERR2221233.contigs.RAST.CDS.742 and ERR2221233.contigs.RAST.CDS.742

5. Glutamine Phosphoribosyldiphosphate Amidotransferase (GLUPRT), EC 2.4.2.14
   L-glutamine + H2O + 5-Phospho-alpha-D-ribose 1-diphosphate -> L-glutamate + Diphosphate + 5-Phospho-beta-D-ribosylamine  (cytosol)
   Genes: ERR2221233.contigs.RAST.CDS.1640

6. phosphoribosylglycinamide synthetase (PRAGS), EC 6.3.4.13
   ATP + Glycine + 5-Phospho-beta-D-ribosylamine -> ADP + N1-(5-Phospho-D-ribosyl)glycinamide + H+ + phosphate  (cytosol)
   Genes: ERR2221233.contigs.RAST.CDS.2375

7. phosphoribosylglycinamide formyltransferase, irreversible (GARFTi), EC 2.1.2.2
   10-Formyltetrahydrofolate + N1-(5-Phospho-D-ribosyl)glycinamide -> N2-Formyl-N1-(5-phospho-D-ribosyl)glycinamide + H+ + 5,6,7,8-Tetrahydrofolate  (cytosol)
   Genes: ERR2221233.contigs.RAST.CDS.2376

8. Phosphoribosylformylglycinamidine Synthase (PRFGS), EC 6.3.5.3
   ATP + N2-Formyl-N1-(5-phospho-D-ribosyl)glycinamide + L-glutamine + H2O -> ADP + 2-(Formamido)-N1-(5-phospho-D-ribosyl)acetamidine + L-glutamate + H+ + phosphate  (cytosol)
   Genes: ERR2221233.contigs.RAST.CDS.1510 and unknown gene and ERR2221233.contigs.RAST.CDS.1510

9. phosphoribosylaminoimidazole synthase (PRAIS), EC 6.3.3.1
   ATP + 2-(Formamido)-N1-(5-phospho-D-ribosyl)acetamidine -> ADP + 5-amino-1-(5-phospho-D-ribosyl)imidazole + 2 H+ + phosphate  (cytosol)
   Genes: ERR2221233.contigs.RAST.CDS.2377

10. Phosphoribosylaminoimidazole carboxylase (AIRC4), EC 4.1.1.21
   5-amino-1-(5-phospho-D-ribosyl)imidazole + ATP + Bicarbonate -> 5-amino-1-(5-phospho-D-ribosyl)imidazole-4-carboxylate + ADP + H+ + phosphate  (cytosol)
   Genes: ERR2221233.contigs.RAST.CDS.2378 and unknown gene

11. phosphoribosylaminoimidazolesuccinocarboxamide synthase (PRASCSi), EC 6.3.2.6
   5-amino-1-(5-phospho-D-ribosyl)imidazole-4-carboxylate + L-aspartate + ATP -> (S)-2-[5-Amino-1-(5-phospho-D-ribosyl)imidazole-4-carboxamido]succinate + ADP + H+ + phosphate  (cytosol)
   Genes: ERR2221233.contigs.RAST.CDS.1639